SRR9275513.asm1 (Gibbons-Lab/2021_microbiome_course_data): Metabolite Repair
Organism: an organism or community that the file does not name
8 reactions and 2 genes.
The model file names no subsystems; reactions are grouped by the subsystem or pathway that their identifiers have in BiGG, VMH, KEGG or MetaCyc, so a group may be only a fragment of its pathway.

reaction | equation | compartment | EC | gene rule | PMID
NADH hydratase | H2O + NADH -> (R)-NADHX | cytosol | - | k141_121_2 (can also be spontaneous) | -
NADHX epimerase | Adenosine 5'-(3-{5-[(2S)-5-carbamoyl-2-hydroxy-3,4-dihydropyridin-1-yl]-5-deoxy-?-D-ribofuranosyl} dihydrogen diphosphate) <-> (R)-NADHX | cytosol | - | k141_51_98 | -
NADH hydratase | H2O + NADH -> Adenosine 5'-(3-{5-[(2S)-5-carbamoyl-2-hydroxy-3,4-dihydropyridin-1-yl]-5-deoxy-?-D-ribofuranosyl} dihydrogen diphosphate) | cytosol | - | k141_121_2 (can also be spontaneous) | -
NADHX dehydratase | ADP + Adenosine 5'-(3-{5-[(2S)-5-carbamoyl-2-hydroxy-3,4-dihydropyridin-1-yl]-5-deoxy-?-D-ribofuranosyl} dihydrogen diphosphate) -> AMP + H+ + NADH + Phosphate | cytosol | - | k141_51_98 | -
NADPH hydratase | H2O + NADPH -> (R)-NADPHX | cytosol | - | k141_121_2 (can also be spontaneous) | -
NADPHX epimerase | (R)-NADPHX <-> (S)-NADPHX | cytosol | - | k141_51_98 | -
NADPHX dehydratase | ADP + (S)-NADPHX -> AMP + H+ + NADPH + Phosphate | cytosol | - | k141_51_98 | -
NADPH hydratase | H2O + NADPH -> (S)-NADPHX | cytosol | - | k141_121_2 (can also be spontaneous) | -

Genes: k141_121_2, k141_51_98